Model Exported from COBRA Toolbox (emilpaulitz/PCM): sulfolipid synthesis, prokaryotic pathway
Organism: an organism or community that the file does not name
4 reactions and 4 genes.

1. sulfoquinovosyl transferase, EC 2.4.1.-
   UDP-6-sulfoquinovose [chloroplast] + [GL0201] DG(18:1(9Z)/16:0), prokaryotic [chloroplastMembrane] → Uridine diphosphate [chloroplast] + H+, proton [chloroplast] + [GL0501] SQDG(18:1(9Z)/16:0), prokaryotic [chloroplastMembrane]
   Genes: ATTul_0_5G10200

2. omega-6 fatty acid desaturase, chloroplastic, EC 1.14.19.23
   O2, oxygen [chloroplast] + 2 H+, proton [chloroplast] + 2 Reduced ferredoxin [chloroplast] + [GL0501] SQDG(18:1(9Z)/16:0), prokaryotic [chloroplastMembrane] → 2 H2O, water [chloroplast] + 2 Oxidized ferredoxin [chloroplast] + [GL0501] SQDG(18:2(9Z,12Z)/16:0), prokaryotic [chloroplastMembrane]
   Genes: ATTul_0_4G38480

3. sn-2 acyl-lipid omega-3 desaturase, chloroplastic, EC 1.14.19.35
   O2, oxygen [chloroplast] + 2 H+, proton [chloroplast] + 2 Reduced ferredoxin [chloroplast] + [GL0501] SQDG(18:2(9Z,12Z)/16:0), prokaryotic [chloroplastMembrane] → 2 H2O, water [chloroplast] + 2 Oxidized ferredoxin [chloroplast] + [GL0501] SQDG(18:3(9Z,12Z,15Z)/16:0), prokaryotic [chloroplastMembrane]
   Genes: ATTul_0_3G20010

4. sn-2 acyl-lipid omega-3 desaturase, chloroplastic, EC 1.14.19.35
   O2, oxygen [chloroplast] + 2 H+, proton [chloroplast] + 2 Reduced ferredoxin [chloroplast] + [GL0501] SQDG(18:2(9Z,12Z)/16:0), prokaryotic [chloroplastMembrane] → 2 H2O, water [chloroplast] + 2 Oxidized ferredoxin [chloroplast] + [GL0501] SQDG(18:3(9Z,12Z,15Z)/16:0), prokaryotic [chloroplastMembrane]
   Genes: ATTul_0_5G14270

Genes: ATTul_0_4G38480, ATTul_0_3G20010, ATTul_0_5G14270, ATTul_0_5G10200